Path2Models BMID000000141143: Butanoate metabolism
Organism: Salmonella typhimurium (strain LT2 / SGSC1412 / ATCC 700720)
22 reactions and 44 genes.
The model assigns no subsystems; reactions are grouped by the KEGG pathway of their KEGG reaction, so a group may be only a fragment of its pathway. Arrows are two-way because the pipeline did not curate directions.

1. Butanoyl-CoA:oxygen 2-oxidoreductase, EC 1.3.3.6, 1.3.8.1, 1.3.8.7, 1.3.99.-, 1.3.99.2, 1.3.99.3
   H(+) + crotonoyl-CoA(4-) + FADH2 ⇌ H(+) + butanoyl-CoA + FAD  (intracellular)
   Genes: yafH or STM0857
   KEGG R01175

2. butanal:NAD+ oxidoreductase (CoA-acylating), EC 1.2.1.10, 1.2.1.57
   H(+) + NADH(2-) + butanoyl-CoA ⇌ butanal + CoA + NAD(+)  (intracellular)
   Genes: adhE
   KEGG R01172

3. R03544, EC 1.1.1.-
   H(+) + NADH(2-) + butanal ⇌ butan-1-ol + NAD(+)  (intracellular)
   Genes: STM1542
   KEGG R03544

4. R03545, EC 1.1.1.-
   H(+) + butanal + NADPH ⇌ butan-1-ol + NADP(+)  (intracellular)
   Genes: STM1542
   KEGG R03545

5. Succinate-semialdehyde:NADP+ oxidoreductase, EC 1.2.1.16, 1.2.1.79
   2 H(+) + succinate(2-) + NADPH ⇌ 4-oxobutanoate + H2O + NADP(+)  (intracellular)
   Genes: gabD or STM4519 or MetaCyc_GH9O_1777_MONOMER or MetaCyc_GH9O_3459_MONOMER
   KEGG R00714

6. (S)-3-Hydroxybutanoyl-CoA:NADP+ oxidoreductase, EC 1.1.1.157, 1.1.1.35
   H(+) + acetoacetyl-CoA(4-) + NADPH ⇌ (S)-3-hydroxybutanoyl-CoA(4-) + NADP(+)  (intracellular)
   Genes: yfcX or fadB
   KEGG R01976

7. (S)-3-Hydroxybutanoyl-CoA:NAD+ oxidoreductase, EC 1.1.1.157, 1.1.1.211, 1.1.1.35
   H(+) + NADH(2-) + acetoacetyl-CoA(4-) ⇌ (S)-3-hydroxybutanoyl-CoA(4-) + NAD(+)  (intracellular)
   Genes: yfcX or fadB
   KEGG R01975

8. (S)-3-Hydroxybutanoyl-CoA hydro-lyase, EC 4.2.1.-, 4.2.1.116, 4.2.1.17, 4.2.1.55
   H2O + crotonoyl-CoA(4-) ⇌ (S)-3-hydroxybutanoyl-CoA(4-)  (intracellular)
   Genes: yfcX or fadB
   KEGG R03026

9. (S)-3-Hydroxybutanoyl-CoA 3-epimerase, EC 5.1.2.3
   (R)-3-hydroxybutanoyl-CoA(4-) ⇌ (S)-3-hydroxybutanoyl-CoA(4-)  (intracellular)
   Genes: yfcX or fadB
   KEGG R03276

10. Succinate-semialdehyde:NAD+ oxidoreductase, EC 1.2.1.16, 1.2.1.24
   2 H(+) + NADH(2-) + succinate(2-) ⇌ 4-oxobutanoate + H2O + NAD(+)  (intracellular)
   Genes: gabD or STM4519
   KEGG R00713

11. Butanoyl-CoA:(acceptor) 2,3-oxidoreductase, EC 1.3.1.44, 1.3.8.1, 1.3.99.2
   H(+) + NADH(2-) + crotonoyl-CoA(4-) ⇌ butanoyl-CoA + NAD(+)  (intracellular)
   Genes: yafH or STM0857
   KEGG R01171

12. Butanoyl-CoA:acetate CoA-transferase, EC 2.8.3.8
   acetyl-CoA(4-) + butyrate ⇌ butanoyl-CoA + acetate  (intracellular)
   Genes: MetaCyc_GH9O_3878_MONOMER
   KEGG R01179

13. butanal:NADP+ oxidoreductase (CoA-acylating), EC 1.2.1.10, 1.2.1.57
   H(+) + butanoyl-CoA + NADPH ⇌ butanal + CoA + NADP(+)  (intracellular)
   Genes: MetaCyc_GH9O_1491_MONOMER
   KEGG R01173

14. 4-aminobutanoate:2-oxoglutarate aminotransferase, EC 2.6.1.19
   4-oxobutanoate + L-glutamate ⇌ 4-aminobutanoate + 2-oxoglutarate  (intracellular)
   Genes: gabT or MetaCyc_GH9O_3460_MONOMER
   KEGG R01648

15. 4-aminobutyrate transaminase (pyruvate dependent), EC 2.6.1.-, 2.6.1.96
   4-oxobutanoate + L-alanine zwitterion ⇌ 4-aminobutanoate + pyruvate  (intracellular)
   Genes: gabT
   KEGG R10178

16. pyruvate:pyruvate acetaldehydetransferase (decarboxylating), EC 2.2.1.6, 4.1.3.18
   H(+) + 2 pyruvate ⇌ CO(2) + 2-acetyllactate  (intracellular)
   Genes: ilvI or ilvH or ilvN or ilvB or ilvG or ilvM or MetaCyc_GH9O_146_MONOMER or MetaCyc_GH9O_147_MONOMER or MetaCyc_GH9O_4707_MONOMER or MetaCyc_GH9O_4708_MONOMER or MetaCyc_GH9O_4836_MONOMER or MetaCyc_GH9O_4837_MONOMER
   KEGG R00006, R00226

17. pyruvate:ferredoxin 2-oxidoreductase (CoA-acetylating), EC 1.2.7.-, 1.2.7.1
   H(+) + CO(2) + reduced ferredoxin + acetyl-CoA(4-) ⇌ CoA + oxidized ferredoxin + pyruvate  (intracellular)
   Genes: aceE or aceF or lpdA or pflF or pflB or tdcE or pflD or nifJ
   KEGG R01196

18. Acetyl-CoA:formate C-acetyltransferase, EC 1.97.1.4, 2.3.1.54
   CoA + pyruvate ⇌ acetyl-CoA(4-) + formate  (intracellular)
   Genes: pflF or pflB or tdcE or pflD or aceE or aceF or lpdA or MetaCyc_GH9O_5087_MONOMER
   KEGG R00212

19. Acetyl-CoA:acetyl-CoA C-acetyltransferase, EC 2.3.1.16, 2.3.1.9
   CoA + acetoacetyl-CoA(4-) ⇌ 2 acetyl-CoA(4-)  (intracellular)
   Genes: yqeF
   KEGG R00238

20. Succinate:ubiquinone oxidoreductase, EC 1.3.5.1
   succinate(2-) + Ubiquinone ⇌ Ubiquinol + fumarate(2-)  (intracellular)
   Genes: sdhC or sdhD or sdhA or sdhB or frdD or frdC or frdB or frdA
   KEGG R02164

21. Maleate cis-trans-isomerase, EC 5.2.1.1
   fumarate(2-) ⇌ maleate(2-)  (intracellular)
   KEGG R01087

22. (3R)-3-Hydroxybutanoyl-CoA hydro-lyase, EC 1.1.1.36, 4.2.1.55
   H2O + crotonoyl-CoA(4-) ⇌ (R)-3-hydroxybutanoyl-CoA(4-)  (intracellular)
   KEGG R03027

Genes: yafH, STM0857, yfcX, fadB, yqeF, gabD, STM4519, MetaCyc_GH9O_1777_MONOMER, MetaCyc_GH9O_3459_MONOMER, gabT, MetaCyc_GH9O_3460_MONOMER, ilvI, ilvH, ilvN, ilvB, ilvG, ilvM, MetaCyc_GH9O_146_MONOMER, MetaCyc_GH9O_147_MONOMER, MetaCyc_GH9O_4707_MONOMER, MetaCyc_GH9O_4708_MONOMER, MetaCyc_GH9O_4836_MONOMER, MetaCyc_GH9O_4837_MONOMER, pflF, pflB, tdcE, pflD, aceE, aceF, lpdA, MetaCyc_GH9O_5087_MONOMER, adhE, STM1542, nifJ, sdhC, sdhD, sdhA, sdhB, frdD, frdC, frdB, frdA, MetaCyc_GH9O_3878_MONOMER, MetaCyc_GH9O_1491_MONOMER